Pathway: Lysine biosynthesis - Nostoc sp. PCC 7107
KEGG pathway nos00300
Organism: Nostoc sp. PCC 7107 (Prokaryotes > Bacteria > Cyanobacteriota > Nostoc)
Genes are placed on KEGG's reference pathway by orthology. The organism may not use every step.
Class: Metabolism > Amino acid metabolism

Lysine biosynthesis, DAP aminotransferase pathway, aspartate => lysine (module M00527, complete in this genome)
1. L-Aspartate => 4-Phospho-L-aspartate. ATP + L-Aspartate <=> ADP + 4-Phospho-L-aspartate (R00480, EC 2.7.2.4). Catalysed by aspartate kinase: Nos7107_2013.
2. 4-Phospho-L-aspartate => L-Aspartate 4-semialdehyde. L-Aspartate 4-semialdehyde + Orthophosphate + NADP+ <=> 4-Phospho-L-aspartate + NADPH + H+ (R02291, EC 1.2.1.11). Catalysed by aspartate-semialdehyde dehydrogenase: Nos7107_0831.
3. L-Aspartate 4-semialdehyde => (2S,4S)-4-Hydroxy-2,3,4,5-tetrahydrodipicolinate. L-Aspartate 4-semialdehyde + Pyruvate <=> (2S,4S)-4-Hydroxy-2,3,4,5-tetrahydrodipicolinate + H2O (R10147, EC 4.3.3.7). Catalysed by 4-hydroxy-tetrahydrodipicolinate synthase: Nos7107_0830.
4. (2S,4S)-4-Hydroxy-2,3,4,5-tetrahydrodipicolinate => 2,3,4,5-Tetrahydrodipicolinate. 2,3,4,5-Tetrahydrodipicolinate + NAD+ + H2O <=> (2S,4S)-4-Hydroxy-2,3,4,5-tetrahydrodipicolinate + NADH + H+ (R04198, EC 1.17.1.8). Catalysed by 4-hydroxy-tetrahydrodipicolinate reductase: Nos7107_0370. Alternatively: 2,3,4,5-Tetrahydrodipicolinate + NADP+ + H2O <=> (2S,4S)-4-Hydroxy-2,3,4,5-tetrahydrodipicolinate + NADPH + H+ (R04199, EC 1.17.1.8). Catalysed by 4-hydroxy-tetrahydrodipicolinate reductase: Nos7107_0370.
5. 2,3,4,5-Tetrahydrodipicolinate <=> LL-2,6-Diaminoheptanedioate. LL-2,6-Diaminoheptanedioate + 2-Oxoglutarate <=> 2,3,4,5-Tetrahydrodipicolinate + L-Glutamate + H2O (R07613, EC 2.6.1.83). Catalysed by LL-diaminopimelate aminotransferase: Nos7107_2694, Nos7107_3781, Nos7107_3901.
6. LL-2,6-Diaminoheptanedioate <=> meso-2,6-Diaminoheptanedioate (R02735, EC 5.1.1.7). Catalysed by diaminopimelate epimerase: Nos7107_0129, Nos7107_3873.
7. meso-2,6-Diaminoheptanedioate => L-Lysine. meso-2,6-Diaminoheptanedioate <=> L-Lysine + CO2 (R00451, EC 4.1.1.20). Catalysed by diaminopimelate decarboxylase: Nos7107_0562.

Further reactions
  N-Succinyl-2-L-amino-6-oxoheptanedioate <=> N-Succinyl-LL-2,6-diaminoheptanedioate. N-Succinyl-LL-2,6-diaminoheptanedioate + 2-Oxoglutarate <=> N-Succinyl-2-L-amino-6-oxoheptanedioate + L-Glutamate (R04475, EC 2.6.1.17). Catalysed by acetylornithine/N-succinyldiaminopimelate aminotransferase: Nos7107_4934.
  meso-2,6-Diaminoheptanedioate => UDP-N-acetylmuramoyl-L-alanyl-gamma-D-glutamyl-meso-2,6-diaminopimelate. ATP + UDP-N-acetylmuramoyl-L-alanyl-D-glutamate + meso-2,6-Diaminoheptanedioate <=> ADP + Orthophosphate + UDP-N-acetylmuramoyl-L-alanyl-gamma-D-glutamyl-meso-2,6-diaminopimelate (R02788, EC 6.3.2.13). Catalysed by UDP-N-acetylmuramoyl-L-alanyl-D-glutamate--2,6-diaminopimelate ligase: Nos7107_1490.
  UDP-N-acetylmuramoyl-L-alanyl-gamma-D-glutamyl-meso-2,6-diaminopimelate => UDP-N-acetylmuramoyl-L-alanyl-D-glutamyl-6-carboxy-L-lysyl-D-alanyl-D-alanine. ATP + UDP-N-acetylmuramoyl-L-alanyl-gamma-D-glutamyl-meso-2,6-diaminopimelate + D-Alanyl-D-alanine <=> ADP + Orthophosphate + UDP-N-acetylmuramoyl-L-alanyl-D-glutamyl-6-carboxy-L-lysyl-D-alanyl-D-alanine (R04617, EC 6.3.2.10). Catalysed by UDP-N-acetylmuramoyl-tripeptide--D-alanyl-D-alanine ligase: Nos7107_1807.
  L-Homoserine <=> L-Aspartate 4-semialdehyde. L-Homoserine + NAD+ <=> L-Aspartate 4-semialdehyde + NADH + H+ (R01773, EC 1.1.1.3). Catalysed by homoserine dehydrogenase: Nos7107_0971.
  L-Homoserine <=> L-Aspartate 4-semialdehyde. L-Homoserine + NADP+ <=> L-Aspartate 4-semialdehyde + NADPH + H+ (R01775, EC 1.1.1.3). Catalysed by homoserine dehydrogenase: Nos7107_0971.

Modules complete in this genome
  Lysine biosynthesis, DAP aminotransferase pathway, aspartate => lysine (M00527)
